EMBL GEMs Rhodococcus hoagii 103S: Other Amino Acid Metabolism
Organism: Rhodococcus hoagii 103S
3 reactions and 4 genes.
The model file names no subsystems; reactions are grouped by the subsystem or pathway that their identifiers have in BiGG, VMH, KEGG or MetaCyc, so a group may be only a fragment of its pathway.

- H2O + Acetamide → Acetate + Ammonium in the cytosol. Amidase (EC 3.5.1.4), encoded by WP_013416265.1 or WP_013416465.1.
- Choline + Nicotinamide adenine dinucleotide → Betaine aldehyde + H+ + Nicotinamide adenine dinucleotide - reduced in the cytosol. Choline dehydrogenase (EC 1.1.1.1), encoded by WP_005518321.1 or WP_041674470.1.
- H+ + Ammonium hydroxide ⇌ H2O + Ammonium in the cytosol. NH4OH dissociation, no gene assigned.

Genes: WP_013416265.1, WP_013416465.1, WP_005518321.1, WP_041674470.1